RNA degradation - Corynebacterium sp. Z-1
KEGG pathway core03018
Organism: Corynebacterium sp. Z-1 (Prokaryotes > Bacteria > Actinomycetota > Corynebacterium)
Derived from the reference map by orthology, which does not show that the pathway is active here.
Only part of this genome's gene assignments is listed here.
Class: Genetic Information Processing > Folding, sorting and degradation

## Genes
  eno (RIU96_10715): enolase 1/2/3 [K01689; EC 4.2.1.11]
  rho (RIU96_07160): transcription termination factor Rho [K03628]
  dnaK (RIU96_00970): molecular chaperone DnaK [K04043]
  groL (RIU96_00545): chaperonin GroEL [K04077; EC 5.6.1.7]
  groL (RIU96_04445): chaperonin GroEL [K04077; EC 5.6.1.7]
  RIU96_09415: ribonuclease J [K12574; EC 3.1.-.-]
  ppk2 (RIU96_00515): polyphosphate kinase [K22468; EC 2.7.4.34]
  ppk2 (RIU96_06060): polyphosphate kinase [K22468; EC 2.7.4.34]
